One subsystem of EMBL GEMs Desulfovibrio desulfuricans subsp desulfuricans str ATCC 27774, a genome-scale metabolic model of Desulfovibrio desulfuricans subsp desulfuricans str ATCC 27774: 4 reactions and 1 gene.
The model file names no subsystems; reactions are grouped by the subsystem or pathway that their identifiers have in BiGG, VMH, KEGG or MetaCyc, so a group may be only a fragment of its pathway.

- Reduced FMN + O2 + Taurine => Aminoacetaldehyde + FMN + H+ + H2O + Sulfite in the cytosol. FMNH2 dependent monooxygenase, no gene assigned.
- H2O + 3'-Phosphoadenylyl sulfate => 2 H+ + Adenosine 3',5'-bisphosphate + Sulfate in the cytosol. PAPSSH (EC 3.6.2.2), no gene assigned.
- 3 Menaquinol 8 [cytosol] + 2 H+ [periplasm] + Sulfite [periplasm] => 3 Menaquinone 8 [cytosol] + 3 H2O [periplasm] + Hydrogen sulfide [periplasm]. Sulfite reductase (menaquinol) periplasmic, no gene assigned.
- 8 H+ + Sulfite + 6 Periplasmic cytochromes c type - reduced => 3 H2O + Hydrogen sulfide + 6 Periplasmic cytochromes c type oxidized in the periplasm. Sulfite reductase (cytochrome) periplasmic, encoded by WP_012623733.1.

Subsystem: Sulfur metabolism